Glutathione metabolism in Escherichia coli O104 H4 str ON2010
Subsystem of AGORA2 Escherichia coli O104 H4 str ON2010, a genome-scale metabolic model of Escherichia coli O104 H4 str ON2010, version 2.01. It holds 12 reactions and 24 genes.

1. Alanyl Aminopeptidase (Cys-Gly) (AMPTASECG), EC 3.4.11.1, 3.4.11.2, 3.4.11.23, 3.4.13.-, 3.4.13.18
   L-cysteinylglycine + H2O => L-cysteine + Glycine  (cytosol)
   Genes: (O77_RS0101350 or WP_001018194.1) or O77_RS0124030 or O77_RS0113750 or O77_RS0105405 or O77_RS0101820 or O77_RS0104860 or (WP_000133582.1 or O77_RS0114415) or (O77_RS0124600 or O77_RS0104860)

2. Gamma-Glutamylcysteine Synthetase (GLUCYS), EC 6.3.2.2
   ATP + L-cysteine + L-glutamate => ADP + gamma-L-Glutamyl-L-cysteine + H+ + phosphate  (cytosol)
   Genes: WP_001130622.1 or O77_RS0115110 or WP_000611800.1

3. Glutathione Synthetase (GTHS), EC 6.3.2.3
   ATP + gamma-L-Glutamyl-L-cysteine + Glycine => ADP + Reduced glutathione + H+ + phosphate  (cytosol)
   Genes: O77_RS0116545 or WP_000593273.1

4. Glutathione: 15-HPETE oxidoreductase (GOR)
   15(S)-HPETE(1-) + 2 Reduced glutathione <=> Oxidized glutathione + H2O + (15S)-15-Hydroxy-5,8,11-cis-13-trans-eicosatetraenoate  (cytosol)
   Genes: O77_RS0109575 or WP_001154183.1

5. glutathione disulfide reductase (GTHRD), EC 1.8.1.7
   2 Reduced glutathione + NADP+ <=> Oxidized glutathione + H+ + NADPH  (cytosol)
   Genes: O77_RS0119965 or WP_000160808.1

6. Glutathione Peroxidase (GTHP), EC 1.11.1.9
   2 Reduced glutathione + Hydrogen peroxide => Oxidized glutathione + 2 H2O  (cytosol)
   Genes: (O77_RS0109575 or WP_001154183.1) or (O77_RS0109575 or WP_001154183.1)

7. Glutathione:poly(4-glutamyl-cysteinyl)glycine 4-glutamylcysteinyltransferase (PGCGGCT)
   (gamma-Glutamylcysteine)n-glycine + Reduced glutathione <=> [Glu(-Cys)]n+1-Gly + Glycine  (cytosol)
   Genes: WP_000595090.1

8. 5-Oxoproline Amidohydrolase (ATP-Hydrolysing) (Ir) (OPAHir), EC 3.5.2.9
   5-oxoprolinate + ATP + 2 H2O => ADP + L-glutamate + H+ + phosphate  (cytosol)
   Genes: WP_000105559.1 or O77_RS0116500

9. (5-Glutamyl)-peptide:amino-acid 5-glutamyltransferase (5GLUP5T1), EC 2.3.2.2
   L-3-Cyanoalanine + L-glutamate + H+ <=> gamma-Glutamyl-beta-cyanoalanine + H2O  (cytosol)
   Genes: O77_RS0119545

10. (5-Glutamyl)-peptide:amino-acid 5-glutamyltransferase (5GLUP5T2), EC 2.3.2.2
   L-3-Cyanoalanine + L-glutamate + 2 H+ => gamma-Glutamyl-3-aminopropiononitrile + CO2 + H2O  (cytosol)
   Genes: O77_RS0119545

11. Gamma-glutamyltransferase (GGTA), EC 2.3.2.2
   L-cysteinylglycine + L-glutamate => Reduced glutathione + H2O  (cytosol)
   Genes: O77_RS0119545

12. trypanothione:hydroperoxide oxidoreductase (TPTHOR)
   N1,N8-Bis(glutathionyl)spermidine + Hydroperoxide <=> H2O + ROH + Trypanothione disulfide  (cytosol)
   Genes: WP_001068682.1